NT5002 (franciscozorrilla/melanie_screen_GEMs): Pyruvate metabolism
Organism: an organism or community that the file does not name
10 reactions and 14 genes.
The model file names no subsystems; reactions are grouped by the subsystem or pathway that their identifiers have in BiGG, VMH, KEGG or MetaCyc, so a group may be only a fragment of its pathway.

1. Acetaldehyde dehydrogenase (acetylating) (ACALD), EC 1.2.1.10
   Acetaldehyde + Coenzyme A + Nicotinamide adenine dinucleotide <-> Acetyl-CoA + H+ + Nicotinamide adenine dinucleotide - reduced  (cytosol)
   Genes: NZ_CP072255_1_659

2. Phosphotransacetylase (PTAr), EC 2.3.1.8
   Acetyl-CoA + Phosphate <-> Acetyl phosphate + Coenzyme A  (cytosol)
   Genes: NZ_CP072255_1_3072 or NZ_CP072255_1_3219

3. Acetate kinase (ACKr), EC 2.7.2.15
   Acetate + ATP <-> Acetyl phosphate + ADP  (cytosol)
   Genes: NZ_CP072255_1_1232 or NZ_CP072255_1_1753 or NZ_CP072255_1_3071

4. D-Lactaldehyde NAD+ oxidoreductase (glutathione-formylating) (LALDO)
   Reduced glutathione + D-Lactaldehyde + Nicotinamide adenine dinucleotide <-> H+ + (R)-S-Lactoylglutathione + Nicotinamide adenine dinucleotide - reduced  (cytosol)
   Genes: NZ_CP072255_1_2462

5. D-lactate dehydrogenase (LDH_D), EC 1.1.1.28
   D-Lactate + Nicotinamide adenine dinucleotide <-> H+ + Nicotinamide adenine dinucleotide - reduced + Pyruvate  (cytosol)
   Genes: NZ_CP072255_1_2201

6. Pyruvate formate lyase (PFL), EC 2.3.1.54
   Coenzyme A + Pyruvate -> Acetyl-CoA + Formate  (cytosol)
   Genes: NZ_CP072255_1_2225 or NZ_CP072255_1_2226 or (NZ_CP072255_1_2225 and NZ_CP072255_1_2226)

7. Pyruvate flavodoxin oxidoreductase (PFOR), EC 1.2.7.-, 1.2.7.1
   Coenzyme A + H+ + Pyruvate + Flavodoxin (oxidized) - obsolete -> Acetyl-CoA + CO2 + Flavodoxin (reduced) - obsolete  (cytosol)
   Genes: NZ_CP072255_1_1890 or NZ_CP072255_1_3353

8. Pyruvate synthase (POR5)
   Coenzyme A + 2 Flavodoxin semi oxidized + Pyruvate -> Acetyl-CoA + CO2 + 2 Flavodoxin reduced + H+  (cytosol)
   Genes: NZ_CP072255_1_1890

9. Sodium transport out via ABC system (NAabcO), EC 3.6.3.15, 3.6.3.7
   ATP [cytosol] + H2O [cytosol] + Sodium [cytosol] -> ADP [cytosol] + H+ [cytosol] + Phosphate [cytosol] + Sodium [extracellular space]
   Genes: NZ_CP072255_1_2235

10. Oxaloacetate decarboxylase (OAADC), EC 4.1.1.3
   H+ + Oxaloacetate -> CO2 + Pyruvate  (cytosol)
   Genes: NZ_CP072255_1_643

Genes: NZ_CP072255_1_659, NZ_CP072255_1_1232, NZ_CP072255_1_1753, NZ_CP072255_1_3071, NZ_CP072255_1_2462, NZ_CP072255_1_2201, NZ_CP072255_1_2235, NZ_CP072255_1_643, NZ_CP072255_1_2225, NZ_CP072255_1_2226, NZ_CP072255_1_1890, NZ_CP072255_1_3353, NZ_CP072255_1_3072, NZ_CP072255_1_3219